Styrene degradation in Staphylococcus aureus LAC
Subsystem of 867914.5 (emmamglass/PATHGENN), a genome-scale metabolic model of Staphylococcus aureus LAC. It holds 3 reactions and 5 genes.
The model file names no subsystems; reactions are grouped by the subsystem or pathway that their identifiers have in BiGG, VMH, KEGG or MetaCyc, so a group may be only a fragment of its pathway.
Identifiers like vei:Veis_0353 are KEGG genes, often of other species, which seem to stand in for this genome's matching genes.

1. Acrylamidase (rxn38278_c), EC 3.5.1.4
   Acrylamide + H2O => Acrylate + NH3  (cytosol)
   Genes: vei:Veis_0353 or lagg:B0E33_10030

2. rxn03798 (rxn03798_c), EC 2.8.3.1
   Acetate + Lactoyl-CoA <=> Acetyl-CoA + L-Lactate  (cytosol)
   Genes: suv:SAVC_00915

3. rxn03704 (rxn03704_c), EC 1.13.11.2
   3-Vinylcatechol + O2 => 2-Hydroxy-6-oxoocta-2,4,7-trienoate + H+  (cytosol)
   Genes: sac:SACOL1207 or sac:SACOL2533